Glyoxylate and dicarboxylate metabolism in Latilactobacillus sakei
Subsystem of Lactobacillus sakei strain FAM18311 (Tjmoutinho/Lactobacillus), a genome-scale metabolic model of Latilactobacillus sakei. It holds 5 reactions and 4 genes.
The model file names no subsystems; reactions are grouped by the subsystem or pathway that their identifiers have in BiGG, VMH, KEGG or MetaCyc, so a group may be only a fragment of its pathway.

- NAD + Glycerate <=> NADH + H+ + Tartronate semialdehyde in the cytosol. (R)-Glycerate:NAD+ oxidoreductase (EC 1.1.1.60), encoded by 1599__SBML_DOT8SBML_DOT__peg_._464 or 1599__SBML_DOT8SBML_DOT__peg_._464.
- NADP + Glycerate <=> NADPH + H+ + Tartronate semialdehyde in the cytosol. (R)-Glycerate:NADP+ oxidoreductase (EC 1.1.1.60), encoded by 1599__SBML_DOT8SBML_DOT__peg_._464 or 1599__SBML_DOT8SBML_DOT__peg_._464.
- NAD + Glycine + Tetrahydrofolate <=> NADH + CO2 + NH3 + 5-10-Methylenetetrahydrofolate in the cytosol. glycine synthase (EC 1.4.4.2, 1.8.1.4, 2.1.2.10), encoded by 1599__SBML_DOT8SBML_DOT__peg_._653.
- H2O + 2-Phosphoglycolate => Phosphate + Glycolate in the cytosol. 2-Phosphoglycolate phosphohydrolase (EC 3.1.3.18), encoded by 1599__SBML_DOT8SBML_DOT__peg_._22.
- H+ + Hydroxypyruvate <=> CO2 + Glycolaldehyde in the cytosol. hydroxypyruvate carboxy-lyase (glycolaldehyde-forming) (EC 4.1.1.40), encoded by 1599__SBML_DOT8SBML_DOT__peg_._1200.

Genes: 1599__SBML_DOT8SBML_DOT__peg_._464, 1599__SBML_DOT8SBML_DOT__peg_._653, 1599__SBML_DOT8SBML_DOT__peg_._22, 1599__SBML_DOT8SBML_DOT__peg_._1200